Folate Metabolism in an organism or community that the file does not name
Subsystem of SRR9274944.asm1 (Gibbons-Lab/2021_microbiome_course_data), a genome-scale metabolic model of an organism or community that the file does not name. It holds 13 reactions and 11 genes.
The model file names no subsystems; reactions are grouped by the subsystem or pathway that their identifiers have in BiGG, VMH, KEGG or MetaCyc, so a group may be only a fragment of its pathway.

1. Folate reductase, EC 1.5.1.3
   Folate + Nicotinamide adenine dinucleotide phosphate - reduced + H+ -> 7,8-Dihydrofolate + Nicotinamide adenine dinucleotide phosphate  (cytosol)
   Genes: k141_10_2

2. Formate-tetrahydrofolate ligase, EC 6.3.4.3
   ATP + Formate + 5,6,7,8-Tetrahydrofolate -> 10-Formyltetrahydrofolate + ADP + Phosphate  (cytosol)
   Genes: k141_14_3 or k141_18_20

3. Methenyltetrahydrofolate cyclohydrolase, EC 1.5.1.15, 3.5.4.9
   H2O + 5,10-Methenyltetrahydrofolate <-> 10-Formyltetrahydrofolate + H+  (cytosol)
   Genes: k141_14_3 or k141_18_20

4. Glycine Cleavage System, EC 1.4.4.2, 1.8.1.4, 2.1.2.10
   Glycine + Nicotinamide adenine dinucleotide + 5,6,7,8-Tetrahydrofolate -> CO2 + 5,10-Methylenetetrahydrofolate + Nicotinamide adenine dinucleotide - reduced + Ammonium  (cytosol)
   Genes: k141_6_29 or (k141_28_41 and k141_6_29)

5. Methylenetetrahydrofolate dehydrogenase (NADP), EC 1.5.1.5
   5,10-Methylenetetrahydrofolate + Nicotinamide adenine dinucleotide phosphate <-> 5,10-Methenyltetrahydrofolate + Nicotinamide adenine dinucleotide phosphate - reduced  (cytosol)
   Genes: k141_14_3 or k141_18_20

6. Methenyltetrahydrofolate cyclohydrolase, EC 1.5.1.15, 3.5.4.9
   H2O + 5,10-Methenyltetrahydrofolate -> 10-Formyltetrahydrofolate + H+  (cytosol)
   Genes: k141_18_20

7. Tetrahydrofolate aminomethyltransferase, EC 2.1.2.10
   H2O + 5,10-Methenyltetrahydrofolate -> 5-Formyltetrahydrofolate + H+  (cytosol)
   Genes: k141_28_6

8. 5 formethyltetrahydrofolate cyclo ligase, EC 6.3.3.2
   5-Formyltetrahydrofolate + ATP -> ADP + 5,10-Methenyltetrahydrofolate + Phosphate  (cytosol)
   Genes: k141_10_100

9. Methylenetetrahydrofolate dehydrogenase  NAD, EC 1.5.1.15
   5,10-Methylenetetrahydrofolate + Nicotinamide adenine dinucleotide -> 5,10-Methenyltetrahydrofolate + Nicotinamide adenine dinucleotide - reduced  (cytosol)
   Genes: k141_18_20

10. 5,10-methylenetetrahydrofolate reductase (NADH), EC 1.5.1.20
   2 H+ + 5,10-Methylenetetrahydrofolate + Nicotinamide adenine dinucleotide - reduced -> 5-Methyltetrahydrofolate + Nicotinamide adenine dinucleotide  (cytosol)
   Genes: k141_18_164

11. 5 10 methylenetetrahydrofolatereductase  NADPH, EC 1.5.1.20
   2 H+ + 5,10-Methylenetetrahydrofolate + Nicotinamide adenine dinucleotide phosphate - reduced -> 5-Methyltetrahydrofolate + Nicotinamide adenine dinucleotide phosphate  (cytosol)
   Genes: k141_18_164

12. 2-amino-4-hydroxy-6-hydroxymethyldihydropteridine diphosphokinase
   2 Amino 4 hydroxy 6 hydroxymethyl 7 8 dihydropteridine + ATP -> 2 Amino 4 hydroxy 6 hydroxymethyl 7 8 dihydropteridine diphosphate + AMP + H+  (cytosol)
   Genes: k141_25_268 or k141_25_270

13. Dihydropteroate synthase, EC 2.5.1.15
   2 Amino 4 hydroxy 6 hydroxymethyl 7 8 dihydropteridine diphosphate + 4-Aminobenzoate -> Dihydropteroate + Diphosphate  (cytosol)
   Genes: k141_25_269

Genes: k141_25_269, k141_10_2, k141_10_100, k141_14_3, k141_18_20, k141_6_29, k141_28_41, k141_25_268, k141_25_270, k141_18_164, k141_28_6